One subsystem of SRR9220190.asm1 (Gibbons-Lab/2021_microbiome_course_data), a genome-scale metabolic model of an organism or community that the file does not name: 14 reactions and 18 genes.
The model file names no subsystems; reactions are grouped by the subsystem or pathway that their identifiers have in BiGG, VMH, KEGG or MetaCyc, so a group may be only a fragment of its pathway.

1. 2-dehydro-3-deoxy-phosphogluconate aldolase, EC 4.1.2.14, 4.1.2.55
   2-Dehydro-3-deoxy-D-gluconate 6-phosphate → Glyceraldehyde 3-phosphate + Pyruvate  (cytosol)
   Genes: k141_71_15 or k141_81_27
   Rhea 17089, 17090; KEGG R05605; MetaNetX MNXR97897

2. Transketolase, EC 2.2.1.1
   Alpha-D-Ribose 5-phosphate + D-Xylulose 5-phosphate ⇌ Glyceraldehyde 3-phosphate + Sedoheptulose 7-phosphate  (cytosol)
   Genes: k141_73_51
   MetaNetX MNXR104868

3. Transketolase, EC 2.2.1.1
   D-Erythrose 4-phosphate + D-Xylulose 5-phosphate ⇌ D-Fructose 6-phosphate + Glyceraldehyde 3-phosphate  (cytosol)
   Genes: k141_73_51
   Rhea 27626, 27627; KEGG R01830; MetaNetX MNXR104869

4. Phosphofructokinase (s7p), EC 2.7.1.11
   ATP + Sedoheptulose 7-phosphate → ADP + H+ + Sedoheptulose 1,7-bisphosphate  (cytosol)
   Genes: k141_51_2
   Rhea 31443, 31444; KEGG R01843; MetaNetX MNXR102510

5. Sedoheptulose 1,7-bisphosphate D-glyceraldehyde-3-phosphate-lyase, EC 4.1.2.13
   Sedoheptulose 1,7-bisphosphate ⇌ Dihydroxyacetone phosphate + D-Erythrose 4-phosphate  (cytosol)
   Genes: k141_49_1 or k141_60_6 or k141_858_20
   Rhea 30167, 30168; KEGG R01829; MetaNetX MNXR99461

6. Sedoheptulose-bisphosphatase, EC 3.1.3.11, 3.1.3.37
   H2O + Sedoheptulose 1,7-bisphosphate → Phosphate + Sedoheptulose 7-phosphate  (cytosol)
   Genes: k141_369_44
   Rhea 17461, 17462; KEGG R01845; MetaNetX MNXR104279

7. Glucose 6-phosphate dehydrogenase, EC 1.1.1.363, 1.1.1.49
   D-Glucose 6-phosphate + NADP+ ⇌ 6-phospho-D-glucono-1,5-lactone + H+ + NADPH  (cytosol)
   Genes: k141_717_25
   Rhea 15841, 15842; KEGG R00835; MetaNetX MNXR99907

8. 6-phosphogluconolactonase, EC 3.1.1.31
   6-phospho-D-glucono-1,5-lactone + H2O → 6-Phospho-D-gluconate + H+  (cytosol)
   Genes: k141_678_23 or k141_717_25 or k141_852_21
   Rhea 12556, 12557; KEGG R02035; MetaNetX MNXR102539

9. Phosphogluconate dehydrogenase, EC 1.1.1.351, 1.1.1.44
   6-Phospho-D-gluconate + NADP+ → CO2 + NADPH + D-Ribulose 5-phosphate  (cytosol)
   Genes: k141_477_4
   Rhea 10116, 10117; KEGG R01528; MetaNetX MNXR100389

10. Ribulose 5-phosphate 3-epimerase, EC 5.1.3.1
   D-Ribulose 5-phosphate ⇌ D-Xylulose 5-phosphate  (cytosol)
   Genes: k141_24_11 or k141_24_23 or k141_325_7
   Rhea 13677, 13678; KEGG R01529; MetaNetX MNXR104083

11. Ribose-5-phosphate isomerase, EC 5.3.1.6
   Alpha-D-Ribose 5-phosphate ⇌ D-Ribulose 5-phosphate  (cytosol)
   Genes: k141_49_11
   MetaNetX MNXR104084

12. Glucose 6 phosphate isomerase, EC 5.1.3.15, 5.3.1.9
   D-Glucose 6-phosphate ⇌ Beta D glucose 6 phosphate  (cytosol)
   Genes: k141_666_1
   MetaNetX MNXR99909

13. Beta-D-Glucose-6-phosphate NADP+ 1-oxoreductase, EC 1.1.1.363, 1.1.1.49
   Beta D glucose 6 phosphate + NADP+ → 6-phospho-D-glucono-1,5-lactone + H+ + NADPH  (cytosol)
   Genes: k141_717_25
   KEGG R02736; MetaNetX MNXR99903

14. PPM2_2
   2-deoxy-alpha-D-ribose 1-phosphate → 2-Deoxy-D-ribose 5-phosphate + 2 H+  (cytosol)
   Genes: k141_49_16

Genes: k141_71_15, k141_81_27, k141_49_1, k141_60_6, k141_858_20, k141_717_25, k141_666_1, k141_477_4, k141_51_2, k141_678_23, k141_852_21, k141_49_16, k141_24_11, k141_24_23, k141_325_7, k141_49_11, k141_369_44, k141_73_51

Subsystem: Pentose phosphate pathway